bin_6.draft (msysbio/microbetag): Glycerolipid metabolism
Organism: an organism or community that the file does not name
4 reactions and 8 genes.
The model file names no subsystems; reactions are grouped by the subsystem or pathway that their identifiers have in BiGG, VMH, KEGG or MetaCyc, so a group may be only a fragment of its pathway.

- ATP + Glycerol → ADP + H+ + Glycerol-3-phosphate in the cytosol. ATP:glycerol 3-phosphotransferase (EC 2.7.1.30), encoded by bin_6.peg.4387 or bin_6.peg.5038.
- NAD + Glycerol ⇌ NADH + H+ + D-Glyceraldehyde in the cytosol. Glycerol:NAD+ oxidoreductase (EC 1.1.1.-, 1.1.1.1, 1.1.1.21), encoded by bin_6.peg.1371 or bin_6.peg.4782.
- H2O + NAD + D-Glyceraldehyde → NADH + 2 H+ + Glycerate in the cytosol. D-Glyceraldehyde:NAD+ oxidoreductase (EC 1.2.1.3), encoded by bin_6.peg.4781 or bin_6.peg.186 or bin_6.peg.3461.
- ATP + Glycerone → ADP + H+ + Glycerone-phosphate in the cytosol. ATP:glycerone phosphotransferase (EC 2.7.1.29), encoded by bin_6.peg.3704.

Genes: bin_6.peg.4387, bin_6.peg.5038, bin_6.peg.1371, bin_6.peg.4782, bin_6.peg.3704, bin_6.peg.4781, bin_6.peg.186, bin_6.peg.3461